One subsystem of AGORA2 Salmonella enterica subsp salamae str 3588 07, a genome-scale metabolic model of Salmonella enterica subsp salamae str 3588 07, version 2.01: 441 reactions (part 2 of 2).

219. glycerol-3-phosphate transport in via proton symport irreversible, periplasmatic
   Glycerol 3-phosphate [periplasm] + H+ [periplasm] → Glycerol 3-phosphate [cytosol] + H+ [cytosol]

220. Gly-Cys diffusion extracellular to periplasm
   Gly-Cys [extracellular space] ⇌ Gly-Cys [periplasm]

221. Gly-Cys ABC transporter, periplasmatic
   ATP [cytosol] + Gly-Cys [periplasm] + H2O [cytosol] → ADP [cytosol] + Gly-Cys [cytosol] + H+ [cytosol] + phosphate [cytosol]

222. Glycerol diffusion extracellular to periplasm
   Glycerol [extracellular space] ⇌ Glycerol [periplasm]

223. Glycerol Transport via Channel, periplasmatic
   Glycerol [cytosol] ⇌ Glycerol [periplasm]

224. Glycyl-L-glutamine diffusion extracellular to periplasm
   Glycyl-L-glutamine [extracellular space] ⇌ Glycyl-L-glutamine [periplasm]

225. Glycyl-L-glutamine transport via ABC system, periplasmatic
   ATP [cytosol] + Glycyl-L-glutamine [periplasm] + H2O [cytosol] → ADP [cytosol] + Glycyl-L-glutamine [cytosol] + H+ [cytosol] + phosphate [cytosol]

226. Glycyl-L-glutamate diffusion extracellular to periplasm
   Glycyl-L-glutamate [extracellular space] ⇌ Glycyl-L-glutamate [periplasm]

227. Glycyl-L-glutamate transport via ABC system, periplasmatic
   ATP [cytosol] + Glycyl-L-glutamate [periplasm] + H2O [cytosol] → ADP [cytosol] + Glycyl-L-glutamate [cytosol] + H+ [cytosol] + phosphate [cytosol]

228. Glycylleucine diffusion extracellular to periplasm
   Glycylleucine [extracellular space] ⇌ Glycylleucine [periplasm]

229. Transport of Glycylleucine by the Apical Pept1 Amino Acid Transporters, periplasmatic
   Glycylleucine [periplasm] + H+ [periplasm] → Glycylleucine [cytosol] + H+ [cytosol]

230. Glycyl-L-methionine diffusion extracellular to periplasm
   Glycyl-L-methionine [extracellular space] ⇌ Glycyl-L-methionine [periplasm]

231. Glycyl-L-methionine transport via ABC system, periplasmatic
   ATP [cytosol] + Glycyl-L-methionine [periplasm] + H2O [cytosol] → ADP [cytosol] + Glycyl-L-methionine [cytosol] + H+ [cytosol] + phosphate [cytosol]

232. Glycylphenylalanine diffusion extracellular to periplasm
   Glycylphenylalanine [extracellular space] ⇌ Glycylphenylalanine [periplasm]

233. Glycyl-L-phenylalanine transport via ABC system, periplasmatic
   ATP [cytosol] + Glycylphenylalanine [periplasm] + H2O [cytosol] → ADP [cytosol] + Glycylphenylalanine [cytosol] + H+ [cytosol] + phosphate [cytosol]

234. Glycylproline diffusion extracellular to periplasm
   Glycylproline [extracellular space] ⇌ Glycylproline [periplasm]

235. Glycyl-L-proline transport via ABC system, periplasmatic
   ATP [cytosol] + Glycylproline [periplasm] + H2O [cytosol] → ADP [cytosol] + Glycylproline [cytosol] + H+ [cytosol] + phosphate [cytosol]

236. Glycyl-L-tyrosine diffusion extracellular to periplasm
   Glycyl-L-tyrosine [extracellular space] ⇌ Glycyl-L-tyrosine [periplasm]

237. Glycyl-L-tyrosine transport via ABC system, periplasmatic
   ATP [cytosol] + Glycyl-L-tyrosine [periplasm] + H2O [cytosol] → ADP [cytosol] + Glycyl-L-tyrosine [cytosol] + H+ [cytosol] + phosphate [cytosol]

238. Glycine diffusion extracellular to periplasm
   Glycine [extracellular space] ⇌ Glycine [periplasm]

239. Glycine Reversible Transport via Proton Symport, periplasmatic
   Glycine [periplasm] + H+ [periplasm] ⇌ Glycine [cytosol] + H+ [cytosol]

240. Guanosine diffusion extracellular to periplasm
   Guanosine [extracellular space] ⇌ Guanosine [periplasm]

241. Guanosine Transport in via Proton Symport Reversible, periplasmatic
   Guanosine [periplasm] + H+ [periplasm] ⇌ Guanosine [cytosol] + H+ [cytosol]

242. Water diffusion extracellular to periplasm
   H2O [extracellular space] ⇌ H2O [periplasm]

243. H2O Transport via Diffusion, periplasmatic
   H2O [periplasm] ⇌ H2O [cytosol]

244. Hydrogen sulfide diffusion extracellular to periplasm
   Hydrogen sulfide [extracellular space] ⇌ Hydrogen sulfide [periplasm]

245. h2s transport (diffusion), periplasmatic
   Hydrogen sulfide [periplasm] ⇌ Hydrogen sulfide [cytosol]

246. Hexadecanoate (n-C16:0) diffusion extracellular to periplasm
   Hexadecanoate (n-C16:0) [extracellular space] ⇌ Hexadecanoate (n-C16:0) [periplasm]

247. Hexadecanoate transport via proton symport, periplasmatic
   H+ [periplasm] + Hexadecanoate (n-C16:0) [periplasm] → H+ [cytosol] + Hexadecanoate (n-C16:0) [cytosol]

248. Mercury (Hg+2) ABC transporter, periplasmatic
   ATP [cytosol] + H2O [cytosol] + Hg2+ [cytosol] → ADP [cytosol] + H+ [cytosol] + Hg2+ [periplasm] + phosphate [cytosol]

249. Hg2+ diffusion extracellular to periplasm
   Hg2+ [extracellular space] ⇌ Hg2+ [periplasm]

250. L-histidine diffusion extracellular to periplasm
   L-histidine [extracellular space] ⇌ L-histidine [periplasm]

251. Transport of L-Histidine by Y+ Transporter, periplasmatic
   L-histidine [cytosol] ⇌ L-histidine [periplasm]

252. L-histidine transport via ABC system, periplasmatic, EC 3.6.3.21
   ATP [cytosol] + H2O [cytosol] + L-histidine [periplasm] → ADP [cytosol] + H+ [cytosol] + L-histidine [cytosol] + phosphate [cytosol]

253. L histidine transport in via proton symport, periplasmatic
   H+ [periplasm] + L-histidine [periplasm] → H+ [cytosol] + L-histidine [cytosol]

254. Hypoxanthine diffusion extracellular to periplasm
   Hypoxanthine [extracellular space] ⇌ Hypoxanthine [periplasm]

255. Hypoxanthine transport irreversible, periplasmatic
   Hypoxanthine [periplasm] → Hypoxanthine [cytosol]

256. proton diffusion extracellular to periplasm
   H+ [extracellular space] ⇌ H+ [periplasm]

257. L-Idonate diffusion extracellular to periplasm
   L-Idonate [extracellular space] ⇌ L-Idonate [periplasm]

258. L-idonate transport via proton symport, reversible, periplasmatic, EC 3.6.3
   H+ [periplasm] + L-Idonate [periplasm] ⇌ H+ [cytosol] + L-Idonate [cytosol]

259. L-isoleucine diffusion extracellular to periplasm
   L-isoleucine [extracellular space] ⇌ L-isoleucine [periplasm]

260. L-isoleucine transport via ABC system, periplasmatic
   ATP [cytosol] + H2O [cytosol] + L-isoleucine [periplasm] → ADP [cytosol] + H+ [cytosol] + L-isoleucine [cytosol] + phosphate [cytosol]

261. L-isoleucine reversible transport via proton symport, periplasmatic
   H+ [periplasm] + L-isoleucine [periplasm] ⇌ H+ [cytosol] + L-isoleucine [cytosol]

262. Transport of L-Isoleucine  via Sodium Symport, periplasmatic
   L-isoleucine [periplasm] + Sodium [periplasm] → L-isoleucine [cytosol] + Sodium [cytosol]

263. Inosine diffusion extracellular to periplasm
   Inosine [extracellular space] ⇌ Inosine [periplasm]

264. Inosine Transport in via Proton Symport, Reversible, periplasmatic
   H+ [periplasm] + Inosine [periplasm] ⇌ H+ [cytosol] + Inosine [cytosol]

265. Isoniazid diffusion extracellular to periplasm
   Isoniazid [extracellular space] ⇌ Isoniazid [periplasm]

266. Isoniazid permease, periplasmatic
   Isoniazid [periplasm] ⇌ Isoniazid [cytosol]

267. potassium diffusion extracellular to periplasm
   potassium [extracellular space] ⇌ potassium [periplasm]

268. potassium transport via uniport reversible (facilitated diffusion), periplasmatic
   potassium [periplasm] ⇌ potassium [cytosol]

269. potassium proton antiporter irreversible, periplasmatic
   H+ [periplasm] + potassium [cytosol] → H+ [cytosol] + potassium [periplasm]

270. D-lactate diffusion extracellular to periplasm
   D-lactate [extracellular space] ⇌ D-lactate [periplasm]

271. D-Lactate Transport via Proton Symport, periplasmatic
   H+ [periplasm] + D-lactate [periplasm] ⇌ H+ [cytosol] + D-lactate [cytosol]

272. L-lactate diffusion extracellular to periplasm
   L-lactate [extracellular space] ⇌ L-lactate [periplasm]

273. L-Lactate Reversible Transport via Proton Symport, periplasmatic
   H+ [periplasm] + L-lactate [periplasm] ⇌ H+ [cytosol] + L-lactate [cytosol]

274. Lactose diffusion extracellular to periplasm
   Lactose [extracellular space] ⇌ Lactose [periplasm]

275. Lactose transport via proton symport, periplasmatic
   H+ [periplasm] + Lactose [periplasm] ⇌ H+ [cytosol] + Lactose [cytosol]

276. L-leucine diffusion extracellular to periplasm
   L-leucine [extracellular space] ⇌ L-leucine [periplasm]

277. L-leucine transport via ABC system, periplasmatic
   ATP [cytosol] + H2O [cytosol] + L-leucine [periplasm] → ADP [cytosol] + H+ [cytosol] + L-leucine [cytosol] + phosphate [cytosol]

278. L-leucine reversible transport via proton symport, periplasmatic
   H+ [periplasm] + L-leucine [periplasm] ⇌ H+ [cytosol] + L-leucine [cytosol]

279. Transport of L-Leucine via Sodium Symport, periplasmatic
   L-leucine [periplasm] + Sodium [periplasm] → L-leucine [cytosol] + Sodium [cytosol]

280. L-lysine diffusion extracellular to periplasm
   L-lysine [extracellular space] ⇌ L-lysine [periplasm]

281. Glycodeoxycholic Acid diffusion extracellular to periplasm
   Glycodeoxycholic Acid [extracellular space] ⇌ Glycodeoxycholic Acid [periplasm]

282. Maltohexaose diffusion extracellular to periplasm
   Maltohexaose [extracellular space] ⇌ Maltohexaose [periplasm]

283. maltohexaose transport via ABC system, periplasmatic
   ATP [cytosol] + H2O [cytosol] + Maltohexaose [periplasm] → ADP [cytosol] + H+ [cytosol] + Maltohexaose [cytosol] + phosphate [cytosol]

284. maltotriose diffusion extracellular to periplasm
   maltotriose [extracellular space] ⇌ maltotriose [periplasm]

285. Maltotriose transport via ABC system, periplasmatic, EC 3.6.3
   ATP [cytosol] + H2O [cytosol] + maltotriose [periplasm] → ADP [cytosol] + H+ [cytosol] + maltotriose [cytosol] + phosphate [cytosol]

286. Maltose diffusion extracellular to periplasm
   Maltose [extracellular space] ⇌ Maltose [periplasm]

287. maltose transport via ABC system, periplasmatic, EC 3.6.3.19
   ATP [cytosol] + H2O [cytosol] + Maltose [periplasm] → ADP [cytosol] + H+ [cytosol] + Maltose [cytosol] + phosphate [cytosol]

288. maltose transport via PEP:Pyr PTS, periplasmatic
   Maltose [periplasm] + Phosphoenolpyruvate [cytosol] → Maltose 6-phosphate [cytosol] + Pyruvate [cytosol]

289. (S)-malate(2-) diffusion extracellular to periplasm
   L-malate [extracellular space] ⇌ L-malate [periplasm]

290. na1[c]/malate symporter, periplasmatic
   L-malate [periplasm] + Sodium [periplasm] ⇌ L-malate [cytosol] + Sodium [cytosol]

291. L-malate reversible transport via proton symport, periplasmatic
   H+ [periplasm] + L-malate [periplasm] ⇌ H+ [cytosol] + L-malate [cytosol]

292. Malate transport via proton symport (2 H), periplasmatic
   2 H+ [periplasm] + L-malate [periplasm] → 2 H+ [cytosol] + L-malate [cytosol]

293. D-Mannose 6-phosphate diffusion extracellular to periplasm
   D-Mannose 6-phosphate [extracellular space] ⇌ D-Mannose 6-phosphate [periplasm]

294. Mannose-6-phosphate transport via phosphate antiport, periplasmatic
   D-Mannose 6-phosphate [periplasm] + 2 phosphate [cytosol] → D-Mannose 6-phosphate [cytosol] + 2 phosphate [periplasm]

295. mannotriose (beta-1,4) diffusion extracellular to periplasm
   mannotriose (beta-1,4) [extracellular space] ⇌ mannotriose (beta-1,4) [periplasm]

296. mannotriose transport via ABC transporter, periplasmatic
   ATP [cytosol] + H2O [cytosol] + mannotriose (beta-1,4) [periplasm] → ADP [cytosol] + H+ [cytosol] + mannotriose (beta-1,4) [cytosol] + phosphate [cytosol]

297. D-Mannose diffusion extracellular to periplasm
   D-Mannose [extracellular space] ⇌ D-Mannose [periplasm]

298. mannose transport via ABC transporter, periplasmatic
   ATP [cytosol] + H2O [cytosol] + D-Mannose [periplasm] → ADP [cytosol] + H+ [cytosol] + D-Mannose [cytosol] + phosphate [cytosol]

299. D-mannose transport via PEP:Pyr PTS, periplasmatic
   D-Mannose [periplasm] + Phosphoenolpyruvate [cytosol] → D-Mannose 6-phosphate [cytosol] + Pyruvate [cytosol]

300. Melibiose diffusion extracellular to periplasm
   Melibiose [extracellular space] ⇌ Melibiose [periplasm]

301. melibiose transport via ABC system (import), periplasmatic
   ATP [cytosol] + H2O [cytosol] + Melibiose [periplasm] → ADP [cytosol] + H+ [cytosol] + Melibiose [cytosol] + phosphate [cytosol]

302. methanol diffusion extracellular to periplasm
   methanol [extracellular space] ⇌ methanol [periplasm]

303. Methanol Diffusion, periplasmatic
   methanol [periplasm] ⇌ methanol [cytosol]

304. L-methionyl-L-alanine diffusion extracellular to periplasm
   L-methionyl-L-alanine [extracellular space] ⇌ L-methionyl-L-alanine [periplasm]

305. L-methionyl-L-alanine transport via ABC system, periplasmatic
   ATP [cytosol] + H2O [cytosol] + L-methionyl-L-alanine [periplasm] → ADP [cytosol] + H+ [cytosol] + L-methionyl-L-alanine [cytosol] + phosphate [cytosol]

306. L-methionine-R-sulfoxide diffusion extracellular to periplasm
   L-methionine-R-sulfoxide [extracellular space] ⇌ L-methionine-R-sulfoxide [periplasm]

307. L-methionine R-oxide transport via ABC system, periplasmatic
   ATP [cytosol] + H2O [cytosol] + L-methionine-R-sulfoxide [periplasm] → ADP [cytosol] + H+ [cytosol] + L-methionine-R-sulfoxide [cytosol] + phosphate [cytosol]

308. L-Methionine Sulfoxide diffusion extracellular to periplasm
   L-Methionine Sulfoxide [extracellular space] ⇌ L-Methionine Sulfoxide [periplasm]

309. L-methionine S-oxide transport via ABC system, periplasmatic
   ATP [cytosol] + H2O [cytosol] + L-Methionine Sulfoxide [periplasm] → ADP [cytosol] + H+ [cytosol] + L-Methionine Sulfoxide [cytosol] + phosphate [cytosol]

310. D-Methionine diffusion extracellular to periplasm
   D-Methionine [extracellular space] ⇌ D-Methionine [periplasm]

311. D-methionine transport via ABC system, periplasmatic
   ATP [cytosol] + H2O [cytosol] + D-Methionine [periplasm] → ADP [cytosol] + H+ [cytosol] + D-Methionine [cytosol] + phosphate [cytosol]

312. L-methionine diffusion extracellular to periplasm
   L-methionine [extracellular space] ⇌ L-methionine [periplasm]

313. L-methionine transport via ABC system, periplasmatic
   ATP [cytosol] + H2O [cytosol] + L-methionine [periplasm] → ADP [cytosol] + H+ [cytosol] + L-methionine [cytosol] + phosphate [cytosol]

314. magnesium diffusion extracellular to periplasm
   magnesium [extracellular space] ⇌ magnesium [periplasm]

315. magnesium transport via ABC system, periplasmatic
   ATP [cytosol] + H2O [cytosol] + magnesium [periplasm] → ADP [cytosol] + H+ [cytosol] + magnesium [cytosol] + phosphate [cytosol]

316. magnesium transport in/out via permease (no H+), periplasmatic
   magnesium [cytosol] ⇌ magnesium [periplasm]

317. Menaquinone Secretion/ Uptake (Menaquinone 8), periplasmatic
   Menaquinone 8 [cytosol] ⇌ Menaquinone 8 [periplasm]

318. Menaquinone 8 diffusion extracellular to periplasm
   Menaquinone 8 [extracellular space] ⇌ Menaquinone 8 [periplasm]

319. Mn2+ diffusion extracellular to periplasm
   Mn2+ [extracellular space] ⇌ Mn2+ [periplasm]

320. manganese transport via ABC system, periplasmatic
   ATP [cytosol] + H2O [cytosol] + Mn2+ [periplasm] → ADP [cytosol] + H+ [cytosol] + Mn2+ [cytosol] + phosphate [cytosol]

321. manganese transport in via proton symport, periplasmatic
   H+ [periplasm] + Mn2+ [periplasm] → H+ [cytosol] + Mn2+ [cytosol]

322. D-Mannitol diffusion extracellular to periplasm
   D-Mannitol [extracellular space] ⇌ D-Mannitol [periplasm]

323. mannitol transport via PEP:Pyr PTS, periplasmatic
   D-Mannitol [periplasm] + Phosphoenolpyruvate [cytosol] → D-Mannitol 1-phosphate [cytosol] + Pyruvate [cytosol]

324. Sodium diffusion extracellular to periplasm
   Sodium [extracellular space] ⇌ Sodium [periplasm]

325. sodium transport out via proton antiport, periplasmatic
   H+ [periplasm] + Sodium [cytosol] → H+ [cytosol] + Sodium [periplasm]

326. Nitrosochloramphenicol diffusion extracellular to periplasm
   Nitrosochloramphenicol [extracellular space] ⇌ Nitrosochloramphenicol [periplasm]

327. Transport of Ammonium ion, periplasmatic
   Ammonium [periplasm] ⇌ Ammonium [cytosol]

328. Ammonium diffusion extracellular to periplasm
   Ammonium [extracellular space] ⇌ Ammonium [periplasm]

329. nickel diffusion extracellular to periplasm
   nickel [extracellular space] ⇌ nickel [periplasm]

330. nickel transport via ABC system, periplasmatic
   ATP [cytosol] + H2O [cytosol] + nickel [periplasm] → ADP [cytosol] + H+ [cytosol] + nickel [cytosol] + phosphate [cytosol]

331. NMN diffusion extracellular to periplasm
   NMN [extracellular space] ⇌ NMN [periplasm]

332. NMN permease, periplasmatic
   NMN [periplasm] → NMN [cytosol]

333. Nitrite diffusion extracellular to periplasm
   Nitrite [extracellular space] ⇌ Nitrite [periplasm]

334. nitrite transport in via proton symport, irreversible, periplasmatic
   H+ [periplasm] + Nitrite [periplasm] → H+ [cytosol] + Nitrite [cytosol]

335. nitrate transport in via nitrite antiport, periplasmatic
   Nitrite [cytosol] + Nitrate [periplasm] → Nitrite [periplasm] + Nitrate [cytosol]

336. Nitrate diffusion extracellular to periplasm
   Nitrate [extracellular space] ⇌ Nitrate [periplasm]

337. nitrate transport in via proton symport, periplasmatic
   H+ [periplasm] + Nitrate [periplasm] → H+ [cytosol] + Nitrate [cytosol]

338. Nitrazepam, Benzalin, Neozepam diffusion extracellular to periplasm
   Nitrazepam, Benzalin, Neozepam [extracellular space] ⇌ Nitrazepam, Benzalin, Neozepam [periplasm]

339. O2 transport in via diffusion, periplasmatic
   O2 [periplasm] → O2 [cytosol]

340. O2 diffusion extracellular to periplasm
   O2 [extracellular space] ⇌ O2 [periplasm]

341. Oxaloacetate diffusion extracellular to periplasm, EC 5.3.2.2
   Oxaloacetate [extracellular space] ⇌ Oxaloacetate [periplasm]

342. Oxaloacetate transport in via proton symport reversible, periplasmatic
   H+ [periplasm] + Oxaloacetate [periplasm] ⇌ H+ [cytosol] + Oxaloacetate [cytosol]

343. octadecanoate (n-C18:0) diffusion extracellular to periplasm
   octadecanoate (n-C18:0) [extracellular space] ⇌ octadecanoate (n-C18:0) [periplasm]

344. Octadecanoate transport via proton symport, periplasmatic
   H+ [periplasm] + octadecanoate (n-C18:0) [periplasm] → H+ [cytosol] + octadecanoate (n-C18:0) [cytosol]

345. Oxalate secretion by diffusion, periplasmatic
   oxalate(2-) [cytosol] → oxalate(2-) [periplasm]

346. oxalate(2-) diffusion extracellular to periplasm
   oxalate(2-) [extracellular space] ⇌ oxalate(2-) [periplasm]

347. Lead diffusion extracellular to periplasm
   Lead [extracellular space] ⇌ Lead [periplasm]

348. Lead (Pb+2) ABC transporter, periplasmatic
   ATP [cytosol] + H2O [cytosol] + Lead [cytosol] → ADP [cytosol] + H+ [cytosol] + Lead [periplasm] + phosphate [cytosol]

349. p-Cresol diffusion extracellular to periplasm
   p-Cresol [extracellular space] ⇌ p-Cresol [periplasm]

350. p-cresol transport via proton symport, periplasmatic
   H+ [periplasm] + p-Cresol [periplasm] ⇌ H+ [cytosol] + p-Cresol [cytosol]

351. Protoheme diffusion extracellular to periplasm
   Protoheme [extracellular space] ⇌ Protoheme [periplasm]

352. Heme transport via ABC system, periplasmatic
   ATP [cytosol] + H2O [cytosol] + Protoheme [periplasm] → ADP [cytosol] + H+ [cytosol] + Protoheme [cytosol] + phosphate [cytosol]

353. L-phenylalanine diffusion extracellular to periplasm
   L-phenylalanine [extracellular space] ⇌ L-phenylalanine [periplasm]

354. L-phenylalanine transport via proton symport, periplasmatic
   H+ [periplasm] + L-phenylalanine [periplasm] → H+ [cytosol] + L-phenylalanine [cytosol]

355. Transport of L-Phenylalanine  via Diffusion, periplasmatic
   L-phenylalanine [periplasm] ⇌ L-phenylalanine [cytosol]

356. Pimelate diffusion extracellular to periplasm
   Pimelate [extracellular space] ⇌ Pimelate [periplasm]

357. pimelate transport via diffusion, reversible, periplasmatic
   Pimelate [periplasm] ⇌ Pimelate [cytosol]

358. phosphate transport via ABC system, periplasmatic
   ATP [cytosol] + H2O [cytosol] + phosphate [periplasm] → ADP [cytosol] + H+ [cytosol] + 2 phosphate [cytosol]

359. PIt6b irreversible, periplasmatic
   H+ [periplasm] + phosphate [periplasm] → H+ [cytosol] + phosphate [cytosol]

360. PIt7ir, periplasmatic
   3 Sodium [periplasm] + phosphate [periplasm] → 3 Sodium [cytosol] + phosphate [cytosol]

361. hydrogenphosphate diffusion extracellular to periplasm
   phosphate [extracellular space] ⇌ phosphate [periplasm]

362. (R)-Pantothenate diffusion extracellular to periplasm
   (R)-Pantothenate [extracellular space] ⇌ (R)-Pantothenate [periplasm]

363. Pantothenate sodium symporter, periplasmatic
   Sodium [periplasm] + (R)-Pantothenate [periplasm] → Sodium [cytosol] + (R)-Pantothenate [cytosol]

364. Propionate transport via proton symport reversible, periplasmatic
   H+ [cytosol] + Propionate [cytosol] ⇌ H+ [periplasm] + Propionate [periplasm]

365. propionate diffusion extracellular to periplasm
   Propionate [extracellular space] ⇌ Propionate [periplasm]

366. Diphosphate exporter, periplasmatic
   Diphosphate [cytosol] → Diphosphate [periplasm]

367. Diphosphate diffusion extracellular to periplasm
   Diphosphate [extracellular space] ⇌ Diphosphate [periplasm]

368. Phenylpropanoate diffusion extracellular to periplasm
   Phenylpropanoate [extracellular space] ⇌ Phenylpropanoate [periplasm]

369. 3-phenylpropionate transport via proton symport, reversible, periplasmatic
   H+ [periplasm] + Phenylpropanoate [periplasm] ⇌ H+ [cytosol] + Phenylpropanoate [cytosol]

370. L-proline diffusion extracellular to periplasm
   L-proline [extracellular space] ⇌ L-proline [periplasm]

371. Transport of Proline via Pat4, periplasmatic
   L-proline [periplasm] ⇌ L-proline [cytosol]

372. L-proline transport via ABC system, periplasmatic
   ATP [cytosol] + H2O [cytosol] + L-proline [periplasm] → ADP [cytosol] + H+ [cytosol] + phosphate [cytosol] + L-proline [cytosol]

373. L proline transport in via proton symport, periplasmatic
   H+ [periplasm] + L-proline [periplasm] → H+ [cytosol] + L-proline [cytosol]

374. Na+/Proline-L Symporter, periplasmatic
   Sodium [periplasm] + L-proline [periplasm] → Sodium [cytosol] + L-proline [cytosol]

375. Putrescine diffusion extracellular to periplasm
   Putrescine [extracellular space] ⇌ Putrescine [periplasm]

376. Putrescine-ABC transport, periplasmatic, EC 3.6.3.31
   ATP [cytosol] + H2O [cytosol] + Putrescine [periplasm] → ADP [cytosol] + H+ [cytosol] + phosphate [cytosol] + Putrescine [cytosol]

377. putrescine transport in via proton symport, periplasmatic
   H+ [periplasm] + Putrescine [periplasm] → H+ [cytosol] + Putrescine [cytosol]

378. pyruvate diffusion extracellular to periplasm
   Pyruvate [extracellular space] ⇌ Pyruvate [periplasm]

379. D-ribose diffusion extracellular to periplasm
   D-ribose [extracellular space] ⇌ D-ribose [periplasm]

380. D-ribose transport via ABC system, periplasmatic, EC 3.6.3.17
   ATP [cytosol] + H2O [cytosol] + D-ribose [periplasm] → ADP [cytosol] + H+ [cytosol] + phosphate [cytosol] + D-ribose [cytosol]

381. D-ribose transport out via ABC system, periplasmatic
   ATP [cytosol] + H2O [cytosol] + D-ribose [cytosol] → ADP [cytosol] + H+ [cytosol] + phosphate [cytosol] + D-ribose [periplasm]

382. L-Rhamnose diffusion extracellular to periplasm
   L-Rhamnose [extracellular space] ⇌ L-Rhamnose [periplasm]

383. L-rhamnose transport via proton symport, periplasmatic
   H+ [periplasm] + L-Rhamnose [periplasm] ⇌ H+ [cytosol] + L-Rhamnose [cytosol]

384. Salicin diffusion extracellular to periplasm
   Salicin [extracellular space] ⇌ Salicin [periplasm]

385. salicin transport via PEP:Pyr PTS, periplasmatic
   Phosphoenolpyruvate [cytosol] + Salicin [periplasm] → Pyruvate [cytosol] + Salicin 6-phosphate [cytosol]

386. D-glucitol diffusion extracellular to periplasm
   D-glucitol [extracellular space] ⇌ D-glucitol [periplasm]

387. D sorbitol transport via PEPPyr PTS, periplasmatic
   Phosphoenolpyruvate [cytosol] + D-glucitol [periplasm] → Pyruvate [cytosol] + D-Sorbitol 6-phosphate [cytosol]

388. D sorbitol transport in via proton symport, periplasmatic
   H+ [periplasm] + D-glucitol [periplasm] ⇌ H+ [cytosol] + D-glucitol [cytosol]

389. selenite diffusion extracellular to periplasm
   selenite [extracellular space] ⇌ selenite [periplasm]

390. selenate diffusion extracellular to periplasm
   selenate [extracellular space] ⇌ selenate [periplasm]

391. D-serine diffusion extracellular to periplasm
   D-serine [extracellular space] ⇌ D-serine [periplasm]

392. d_Serine transport via proton symport, periplasmatic
   H+ [periplasm] + D-serine [periplasm] ⇌ H+ [cytosol] + D-serine [cytosol]

393. L-serine diffusion extracellular to periplasm
   L-serine [extracellular space] ⇌ L-serine [periplasm]

394. Major Facilitator (Mfs) Tcdb:2.A.18.8.1, periplasmatic
   H+ [periplasm] + L-serine [periplasm] → H+ [cytosol] + L-serine [cytosol]

395. Major Facilitator (Mfs) Tcdb:2.A.1.44.1, periplasmatic
   L-serine [periplasm] ⇌ L-serine [cytosol]

396. Siroheme diffusion extracellular to periplasm
   Siroheme [extracellular space] ⇌ Siroheme [periplasm]

397. Siroheme transport via ABC system, periplasmatic
   ATP [cytosol] + H2O [cytosol] + Siroheme [periplasm] → ADP [cytosol] + H+ [cytosol] + phosphate [cytosol] + Siroheme [cytosol]

398. sulfate diffusion extracellular to periplasm
   sulfate [extracellular space] ⇌ sulfate [periplasm]

399. sulfate transport in via proton symport, periplasmatic
   H+ [periplasm] + sulfate [periplasm] ⇌ H+ [cytosol] + sulfate [cytosol]

400. sulfate transport via ABC system, periplasmatic, EC 3.6.3.25
   ATP [cytosol] + H2O [cytosol] + sulfate [periplasm] → ADP [cytosol] + H+ [cytosol] + phosphate [cytosol] + sulfate [cytosol]

401. Spermidine diffusion extracellular to periplasm
   Spermidine [extracellular space] ⇌ Spermidine [periplasm]

402. spermidine transport via ABC system, periplasmatic, EC 3.6.3.31
   ATP [cytosol] + H2O [cytosol] + Spermidine [periplasm] → ADP [cytosol] + H+ [cytosol] + phosphate [cytosol] + Spermidine [cytosol]

403. Sucrose diffusion extracellular to periplasm
   Sucrose [extracellular space] ⇌ Sucrose [periplasm]

404. sucrose transport via PEP:Pyr PTS, periplasmatic
   Phosphoenolpyruvate [cytosol] + Sucrose [periplasm] → Pyruvate [cytosol] + Sucrose 6-phosphate [cytosol]

405. Taurine diffusion extracellular to periplasm
   Taurine [extracellular space] ⇌ Taurine [periplasm]

406. Taurocholate diffusion extracellular to periplasm
   taurocholate [extracellular space] ⇌ taurocholate [periplasm]

407. taurochenodeoxycholate diffusion extracellular to periplasm
   taurochenodeoxycholate [extracellular space] ⇌ taurochenodeoxycholate [periplasm]

408. Taurodeoxycholic acid diffusion extracellular to periplasm
   Taurodeoxycholic acid [extracellular space] ⇌ Taurodeoxycholic acid [periplasm]

409. Thiamin diffusion extracellular to periplasm
   Thiamin [extracellular space] ⇌ Thiamin [periplasm]

410. thiamine transport via ABC system, periplasmatic
   ATP [cytosol] + H2O [cytosol] + Thiamin [periplasm] → ADP [cytosol] + H+ [cytosol] + phosphate [cytosol] + Thiamin [cytosol]

411. L-threonine diffusion extracellular to periplasm
   L-threonine [extracellular space] ⇌ L-threonine [periplasm]

412. L-threonine reversible transport via proton symport, periplasmatic
   H+ [periplasm] + L-threonine [periplasm] ⇌ H+ [cytosol] + L-threonine [cytosol]

413. Thymidine diffusion extracellular to periplasm
   Thymidine [extracellular space] ⇌ Thymidine [periplasm]

414. Thymidine Transport in via Proton Symport Reversible, periplasmatic
   H+ [periplasm] + Thymidine [periplasm] ⇌ H+ [cytosol] + Thymidine [cytosol]

415. Trimethylamine N-oxide diffusion extracellular to periplasm
   Trimethylamine N-oxide [extracellular space] ⇌ Trimethylamine N-oxide [periplasm]

416. trimethylamine diffusion extracellular to periplasm
   trimethylamine [extracellular space] ⇌ trimethylamine [periplasm]

417. Trehalose diffusion extracellular to periplasm
   Trehalose [extracellular space] ⇌ Trehalose [periplasm]

418. trehalose transport via PEP:Pyr PTS, periplasmatic, EC 2.7.1.69
   Phosphoenolpyruvate [cytosol] + Trehalose [periplasm] → Pyruvate [cytosol] + alpha,alpha-Trehalose 6-phosphate [cytosol]

419. L-tryptophan diffusion extracellular to periplasm
   L-tryptophan [extracellular space] ⇌ L-tryptophan [periplasm]

420. L-tryptophan reversible transport via proton symport, periplasmatic
   H+ [periplasm] + L-tryptophan [periplasm] ⇌ H+ [cytosol] + L-tryptophan [cytosol]

421. thiosulfate(2-) diffusion extracellular to periplasm
   thiosulfate(2-) [extracellular space] ⇌ thiosulfate(2-) [periplasm]

422. thiosulfate transport via ABC system, periplasmatic, EC 3.6.3.25
   ATP [cytosol] + H2O [cytosol] + thiosulfate(2-) [periplasm] → ADP [cytosol] + H+ [cytosol] + phosphate [cytosol] + thiosulfate(2-) [cytosol]

423. tetradecanoate (n-C14:0) diffusion extracellular to periplasm
   tetradecanoate (n-C14:0) [extracellular space] ⇌ tetradecanoate (n-C14:0) [periplasm]

424. Tetradecanoate transport via proton symport, periplasmatic
   H+ [periplasm] + tetradecanoate (n-C14:0) [periplasm] → H+ [cytosol] + tetradecanoate (n-C14:0) [cytosol]

425. L-tyrosine diffusion extracellular to periplasm
   L-tyrosine [extracellular space] ⇌ L-tyrosine [periplasm]

426. L-tyrosine reversible transport via proton symport, periplasmatic
   H+ [periplasm] + L-tyrosine [periplasm] ⇌ H+ [cytosol] + L-tyrosine [cytosol]

427. uracil diffusion extracellular to periplasm
   uracil [extracellular space] ⇌ uracil [periplasm]

428. uracil transport in via proton symport, periplasmatic
   H+ [periplasm] + uracil [periplasm] → H+ [cytosol] + uracil [cytosol]

429. Uridine diffusion extracellular to periplasm
   Uridine [extracellular space] ⇌ Uridine [periplasm]

430. Uridine Transport in via Proton Symport Reversible, periplasmatic
   H+ [periplasm] + Uridine [periplasm] ⇌ H+ [cytosol] + Uridine [cytosol]

431. L-valine diffusion extracellular to periplasm
   L-valine [extracellular space] ⇌ L-valine [periplasm]

432. L-valine transport via ABC system, periplasmatic
   ATP [cytosol] + H2O [cytosol] + L-valine [periplasm] → ADP [cytosol] + H+ [cytosol] + phosphate [cytosol] + L-valine [cytosol]

433. L-valine reversible transport via proton symport, periplasmatic
   H+ [periplasm] + L-valine [periplasm] ⇌ H+ [cytosol] + L-valine [cytosol]

434. L-Valine Transport in via Sodium Symport, periplasmatic
   Sodium [periplasm] + L-valine [periplasm] → Sodium [cytosol] + L-valine [cytosol]

435. Xanthine diffusion extracellular to periplasm
   Xanthine [extracellular space] ⇌ Xanthine [periplasm]

436. xanthine transport in via proton symport, periplasmatic
   H+ [periplasm] + Xanthine [periplasm] → H+ [cytosol] + Xanthine [cytosol]

437. aldehydo-D-xylose diffusion extracellular to periplasm
   aldehydo-D-xylose [extracellular space] ⇌ aldehydo-D-xylose [periplasm]

438. D-xylose transport via ABC system, periplasmatic
   ATP [cytosol] + H2O [cytosol] + aldehydo-D-xylose [periplasm] → ADP [cytosol] + H+ [cytosol] + phosphate [cytosol] + aldehydo-D-xylose [cytosol]

439. D-Xylose Reversible Transport, periplasmatic
   aldehydo-D-xylose [periplasm] ⇌ aldehydo-D-xylose [cytosol]

440. Zinc diffusion extracellular to periplasm
   Zinc [extracellular space] ⇌ Zinc [periplasm]

441. zinc transport via ABC system, periplasmatic, EC 3.6.3.5
   ATP [cytosol] + H2O [cytosol] + Zinc [periplasm] → ADP [cytosol] + H+ [cytosol] + phosphate [cytosol] + Zinc [cytosol]

Subsystem: Transport, periplasmatic